EintestinalisATCC50506 (maureencarey/paradigm): Fructose and mannose metabolism
Organism: an organism or community that the file does not name
3 reactions and 2 genes.
The model file names no subsystems; reactions are grouped by the subsystem or pathway that their identifiers have in BiGG, VMH, KEGG or MetaCyc, so a group may be only a fragment of its pathway.

1. Mannose 1 phosphate guanylyltransferase (MAN1PT), EC 2.7.7.13
   GTP + H+ + D-Mannose 1-phosphate => GDP-D-mannose + Diphosphate  (cytosol)
   Genes: Eint_110560-t26_1-p1
   Rhea 15232, 15231; KEGG R00885; MetaNetX MNXR101375

2. D sorbitol reductase (SBTR), EC 1.1.1.21
   D-Glucose + H+ + NADPH => NADP+ + D-Sorbitol  (cytosol)
   Genes: Eint_010880-t26_1-p1
   MetaNetX MNXR104286

3. D Fructose 1 phosphate D glyceraldehyde 3 phosphate lyase (FBA2), EC 4.1.2.13
   D-Fructose 1-phosphate => Dihydroxyacetone phosphate + D-Glyceraldehyde  (cytosol)
   Rhea 30854, 30852; KEGG R02568; MetaNetX MNXR99460

Genes: Eint_110560-t26_1-p1, Eint_010880-t26_1-p1